KBase model GCF_000444995.1: Phenylalanine metabolism
Organism: Paracoccus aminophilus JCM 7686
5 reactions and 10 genes.
The model file names no subsystems; reactions are grouped by the subsystem or pathway that their identifiers have in BiGG, VMH, KEGG or MetaCyc, so a group may be only a fragment of its pathway.

- H2O + H+ + 2-Phenylacetamide <-> NH3 + PACT in the cytosol. 2-phenylacetamide amidohydrolase (EC 3.5.1.4), encoded by JCM7686_RS15125.
- ATP + CoA + PACT -> PPi + AMP + 2 H+ + Phenylacetyl-CoA in the cytosol. Phenylacetate:CoA ligase (EC 6.2.1.30), encoded by JCM7686_RS05615.
- NAD + 4 H+ + (3S)-3-Hydroxyadipyl-CoA <-> NADH + 3-Oxoadipyl-CoA in the cytosol. (S)-3-hydroxyacyl-CoA:NAD+ oxidoreductase (EC 1.1.1.157, 1.1.1.35), encoded by JCM7686_RS21805 and JCM7686_RS18835 and JCM7686_RS02925 and JCM7686_RS05570 and JCM7686_RS20910.
- H2O + Oxopent-4-enoate -> 4-Hydroxy-2-oxovalerate in the cytosol. 2-oxopent-4-enoate hydratase (EC 4.2.1.80), encoded by JCM7686_RS19610.
- 2-Oxoglutarate + L-Phenylalanine <-> L-Glutamate + Phenylpyruvate in the cytosol. L-Phenylalanine:2-oxoglutarate aminotransferase (EC 2.6.1.1, 2.6.1.5, 2.6.1.57), encoded by (JCM7686_RS02080 and JCM7686_RS04660) or JCM7686_RS02080.